Streptomycin biosynthesis in Streptococcus thermophilus (strain ATCC BAA-491 / LMD-9)
Subsystem of Path2Models BMID000000140502, a genome-scale metabolic model of Streptococcus thermophilus (strain ATCC BAA-491 / LMD-9). It holds 7 reactions and 12 genes.
The model assigns no subsystems; reactions are grouped by the KEGG pathway of their KEGG reaction, so a group may be only a fragment of its pathway. Arrows are two-way because the pipeline did not curate directions.

reaction | equation | compartment | EC | gene rule | PMID
ATP:D-glucose 6-phosphotransferase | H(+) + beta-D-glucose 6-phosphate(2-) + ADP <-> ATP + D-glucopyranose | intracellular | 2.7.1.1, 2.7.1.2 | STER_0770 | -
1D-myo-Inositol 3-phosphate phosphohydrolase | H2O + 1D-myo-inositol 3-phosphate(2-) <-> myo-inositol + phosphate | intracellular | 3.1.3.25 | STER_1004 | -
dTDP-6-deoxy-L-talose:NADP+ 4-oxidoreductase | H(+) + dTDP-4-dehydro-6-deoxy-L-mannose(2-) + NADPH <-> NADP(+) + dTDP-6-deoxy-beta-L-mannose | intracellular | 1.1.1.133, 1.1.1.134 | STER_1444 or MetaCyc_GJ9F_1223_MONOMER or MetaCyc_GJ9F_1444_MONOMER | -
dTDP-4-dehydro-6-deoxy-D-glucose 3,5-epimerase | dTDP-4-dehydro-6-deoxy-L-mannose(2-) <-> dTDP-4-dehydro-6-deoxy-alpha-D-glucose | intracellular | 5.1.3.13 | STER_0656 or STER_1223 or MetaCyc_GJ9F_1223_MONOMER | -
dTDPglucose 4,6-hydro-lyase | H2O + dTDP-4-dehydro-6-deoxy-alpha-D-glucose <-> dTDP-alpha-D-glucose | intracellular | 4.2.1.46 | STER_1222 or MetaCyc_GJ9F_1222_MONOMER | -
dTTP:alpha-D-glucose-1-phosphate thymidylyltransferase | H(+) + diphosphate(3-) + dTDP-alpha-D-glucose <-> H(+) + dTTP(3-) + alpha-D-glucose 1-phosphate(2-) | intracellular | 2.7.7.24, 2.7.7.33 | STER_1224 or MetaCyc_GJ9F_1224_MONOMER | -
alpha-D-Glucose 1-phosphate 1,6-phosphomutase | beta-D-glucose 6-phosphate(2-) <-> alpha-D-glucose 1-phosphate(2-) | intracellular | 5.4.2.2, 5.4.2.5 | STER_0833 | -

Genes: STER_0770, STER_1004, STER_1444, MetaCyc_GJ9F_1223_MONOMER, MetaCyc_GJ9F_1444_MONOMER, STER_0656, STER_1223, STER_1222, MetaCyc_GJ9F_1222_MONOMER, STER_1224, MetaCyc_GJ9F_1224_MONOMER, STER_0833